Fatty Acid Metabolism in an organism or community that the file does not name
Subsystem of SRR9222247.asm1 (Gibbons-Lab/2021_microbiome_course_data), a genome-scale metabolic model of an organism or community that the file does not name. It holds 12 reactions and 3 genes.
The model file names no subsystems; reactions are grouped by the subsystem or pathway that their identifiers have in BiGG, VMH, KEGG or MetaCyc, so a group may be only a fragment of its pathway.

1. Stearoyl CoA desaturase  n C180CoA   n C181CoA, EC 1.14.19.1
   H+ + Nicotinamide adenine dinucleotide phosphate - reduced + O2 + Stearoyl-CoA (n-C18:0CoA) → 2 H2O + Nicotinamide adenine dinucleotide phosphate + Octadecenoyl-CoA (n-C18:1CoA)  (cytosol)

2. Fatty acid  CoA ligase  tetradecenoate, EC 6.2.1.3
   ATP + Coenzyme A + Tetradecenoate (n-C14:1) → AMP + Diphosphate + Tetradecenoyl-CoA (n-C14:1CoA)  (cytosol)
   Genes: k79_31_1

3. FAO11
   ATP + 8 Coenzyme A + 6 Flavin adenine dinucleotide oxidized + 7 H2O + Hexadecenoate (n-C16:1) + 7 Nicotinamide adenine dinucleotide → 8 Acetyl-CoA + AMP + 6 Flavin adenine dinucleotide reduced + 7 H+ + 7 Nicotinamide adenine dinucleotide - reduced + Diphosphate  (cytosol)

4. Fatty acid synthase  n C80   lumped reaction, EC 2.3.1.85
   Acetyl-CoA + 8 H+ + 3 Malonyl CoA + 6 Nicotinamide adenine dinucleotide phosphate - reduced → 3 CO2 + 4 Coenzyme A + 2 H2O + 6 Nicotinamide adenine dinucleotide phosphate + Octanoate (n-C8:0)  (cytosol)
   Genes: k79_115_44

5. Fatty acid synthase  n C100, EC 2.3.1.85
   3 H+ + Malonyl CoA + 2 Nicotinamide adenine dinucleotide phosphate - reduced + Octanoate (n-C8:0) → CO2 + Coenzyme A + Decanoate (n-C10:0) + H2O + 2 Nicotinamide adenine dinucleotide phosphate  (cytosol)
   Genes: k79_115_44

6. Fatty acid synthase  n C120, EC 2.3.1.85
   Decanoate (n-C10:0) + 3 H+ + Malonyl CoA + 2 Nicotinamide adenine dinucleotide phosphate - reduced → CO2 + Coenzyme A + Dodecanoate (n-C12:0) + H2O + 2 Nicotinamide adenine dinucleotide phosphate  (cytosol)
   Genes: k79_115_44

7. Fatty acid synthase  n C140, EC 2.3.1.85
   Dodecanoate (n-C12:0) + 3 H+ + Malonyl CoA + 2 Nicotinamide adenine dinucleotide phosphate - reduced → CO2 + Coenzyme A + H2O + 2 Nicotinamide adenine dinucleotide phosphate + Tetradecanoate (n-C14:0)  (cytosol)
   Genes: k79_115_44 or k79_75_223

8. Fatty acid synthase  n C160, EC 2.3.1.85
   3 H+ + Malonyl CoA + 2 Nicotinamide adenine dinucleotide phosphate - reduced + Tetradecanoate (n-C14:0) → CO2 + Coenzyme A + H2O + Hexadecanoate (n-C16:0) + 2 Nicotinamide adenine dinucleotide phosphate  (cytosol)
   Genes: k79_115_44

9. Fatty acid synthase  n C180, EC 2.3.1.85
   3 H+ + Hexadecanoate (n-C16:0) + Malonyl CoA + 2 Nicotinamide adenine dinucleotide phosphate - reduced → CO2 + Coenzyme A + H2O + 2 Nicotinamide adenine dinucleotide phosphate + Octadecanoate (n-C18:0)  (cytosol)
   Genes: k79_115_44

10. Fatty acid synthase  n C181
   4 H+ + Hexadecanoate (n-C16:0) + Malonyl CoA + 3 Nicotinamide adenine dinucleotide phosphate - reduced + O2 → CO2 + Coenzyme A + 3 H2O + 3 Nicotinamide adenine dinucleotide phosphate + Octadecenoate (n-C18:1)  (cytosol)
   Genes: k79_115_44

11. Fatty acid synthase  n C161
   4 H+ + Malonyl CoA + 3 Nicotinamide adenine dinucleotide phosphate - reduced + O2 + Tetradecanoate (n-C14:0) → CO2 + Coenzyme A + 3 H2O + Hexadecenoate (n-C16:1) + 3 Nicotinamide adenine dinucleotide phosphate  (cytosol)
   Genes: k79_115_44

12. Long-Chain-Fatty-Acid Coenzyme A Ligase
   ATP + Coenzyme A + Dodecanoate (n-C12:0) → AMP + Dodecanoyl-CoA (n-C12:0CoA) + Diphosphate  (cytosol)
   Genes: k79_31_1

Genes: k79_31_1, k79_115_44, k79_75_223